One subsystem of EMBL GEMs Vibrio fluvialis ATCC 33809, a genome-scale metabolic model of Vibrio fluvialis ATCC 33809: 7 reactions and 3 genes.
The model file names no subsystems; reactions are grouped by the subsystem or pathway that their identifiers have in BiGG, VMH, KEGG or MetaCyc, so a group may be only a fragment of its pathway.

1. Arginase, EC 3.5.3.1
   L-Arginine + H2O → Urea + L Ornithine  (cytosol)
   Genes: AL536_RS28815 [WP_061055899_1]

2. Ornithine transacetylase, EC 2.3.1.35
   N2-Acetyl-L-ornithine + L-Glutamate ⇌ N-Acetyl-L-glutamate + L Ornithine  (cytosol)

3. Tryptophanase  L cysteine, EC 4.4.1.1, 4.4.1.28, 4.4.1.8
   L-Cysteine + H2O → H+ + Hydrogen sulfide + Ammonium + Pyruvate  (cytosol)
   Genes: AL536_RS24255 [WP_061055417_1]

4. L methionine R oxide reductase  trdrd
   Reduced thioredoxin + L methionine R oxide → H2O + L-Methionine + Oxidized thioredoxin  (cytosol)
   Genes: msrB [WP_061055579_1]

5. L methionine R oxide  H2O2
   Hydrogen peroxide + L-Methionine → H2O + L methionine R oxide  (cytosol)
   Genes: msrB [WP_061055579_1]

6. L methionine S oxide reductase  H2O2
   Hydrogen peroxide + L-Methionine → H2O + L Methionine S oxide  (cytosol)
   Genes: msrB [WP_061055579_1]

7. L methionine S oxide reductase  trdrd, EC 1.8.4.13, 1.8.4.14
   Reduced thioredoxin + L Methionine S oxide → H2O + L-Methionine + Oxidized thioredoxin  (cytosol)
   Genes: msrB [WP_061055579_1]

Genes: AL536_RS28815, msrB, AL536_RS24255

Subsystem: Amino acids and related molecules